Cardiolipin Biosynthesis CL(a-13:0/a-25:0/i-12:0/i-16:0) (SMP0045052, PW045956)

Organism: Homo sapiens
Category: Disease

Reactions:
1. NADH + Dihydroxyacetone phosphate + Hydrogen Ion => NAD + Glycerol 3-phosphate; enzyme: Glycerol-3-phosphate dehydrogenase [NAD(+)], cytoplasmic (GPD1)
2. Anteisotridecanoyl-CoA + Glycerol 3-phosphate => Coenzyme A + LPA(a-13:0/0:0); enzyme: Glycerol-3-phosphate acyltransferase 1, mitochondrial (GPAM)
3. Anteisopentacosanoyl-CoA + LPA(a-13:0/0:0) => Coenzyme A + PA(a-13:0/a-25:0); enzyme: 1-acyl-sn-glycerol-3-phosphate acyltransferase epsilon (AGPAT5)
4. Cytidine triphosphate + PA(a-13:0/a-25:0) => CDP-DG(a-13:0/a-25:0) + Pyrophosphate; enzyme: Phosphatidate cytidylyltransferase 2 (CDS2); EC 2.7.7.41
5. CDP-DG(a-13:0/a-25:0) + Glycerol 3-phosphate => PGP(a-13:0/a-25:0) + Cytidine monophosphate; enzyme: CDP-diacylglycerol--glycerol-3-phosphate 3-phosphatidyltransferase, mitochondrial (PGS1); EC 2.7.8.5
6. PGP(a-13:0/a-25:0) + Water => PG(a-13:0/a-25:0) + Phosphate; enzyme: Phosphatidylglycerophosphatase and protein-tyrosine phosphatase 1 (PTPMT1)
7. CDP-DG(i-12:0/i-16:0) + PG(a-13:0/a-25:0) => CL(a-13:0/a-25:0/i-12:0/i-16:0) + Cytidine monophosphate; enzyme: Cardiolipin synthase (CRLS1)

Linked pathways:
Glycolysis via Dihydroxyacetone phosphate

Proteins:
Phosphatidate cytidylyltransferase 2 (CDS2, O95674); Cardiolipin synthase (CRLS1, Q9UJA2); CDP-diacylglycerol--glycerol-3-phosphate 3-phosphatidyltransferase, mitochondrial (PGS1, Q32NB8); Glycerol-3-phosphate acyltransferase 1, mitochondrial (GPAM, Q9HCL2); Glycerol-3-phosphate dehydrogenase [NAD(+)], cytoplasmic (GPD1, P21695); Phosphatidylglycerophosphatase and protein-tyrosine phosphatase 1 (PTPMT1, Q8WUK0); 1-acyl-sn-glycerol-3-phosphate acyltransferase epsilon (AGPAT5, Q9NUQ2)

Metabolites:
Anteisopentacosanoyl-CoA; Anteisotridecanoyl-CoA; CDP-DG(a-13:0/a-25:0); CDP-DG(i-12:0/i-16:0); CL(a-13:0/a-25:0/i-12:0/i-16:0); Coenzyme A; Cytidine monophosphate; Cytidine triphosphate; Dihydroxyacetone phosphate; Glycerol 3-phosphate; Hydrogen Ion; LPA(a-13:0/0:0); NAD; NADH; PA(a-13:0/a-25:0); PG(a-13:0/a-25:0); PGP(a-13:0/a-25:0); Phosphate; Pyrophosphate; Water

Description:
Cardiolipin (CL) is an important component of the inner mitochondrial membrane where it constitutes about 20% of the total lipid composition. It is essential for the optimal function of numerous enzymes that are involved in mitochondrial energy metabolism. (Wikipedia) Cardiolipin biosynthesis occurs mainly in the mitochondria, but there also exists an alternative synthesis route for CDP-diacylglycerol that takes place in the endoplasmic reticulum. This second route may supplement this pathway. All membrane-localized enzymes are coloured dark green in the image. First, dihydroxyacetone phosphate (or glycerone phosphate) from glycolysis is used by the cytosolic enzyme glycerol-3-phosphate dehydrogenase [NAD(+)] to synthesize sn-glycerol 3-phosphate. Second, the mitochondrial outer membrane enzyme glycerol-3-phosphate acyltransferase esterifies an acyl-group to the sn-1 position of sn-glycerol 3-phosphate to form 1-acyl-sn-glycerol 3-phosphate (lysophosphatidic acid or LPA). Third, the enzyme 1-acyl-sn-glycerol-3-phosphate acyltransferase converts LPA into phosphatidic acid (PA or 1,2-diacyl-sn-glycerol 3-phosphate) by esterifying an acyl-group to the sn-2 position of the glycerol backbone. PA is then transferred to the inner mitochondrial membrane to continue cardiolipin synthesis. Fourth, magnesium-dependent phosphatidate cytidylyltransferase catalyzes the conversion of PA into CDP-diacylglycerol. Fifth, CDP-diacylglycerol--glycerol-3-phosphate 3-phosphatidyltransferase synthesizes phosphatidylglycerophosphate (PGP). Sixth, phosphatidylglycerophosphatase and protein-tyrosine phosphatase dephosphorylates PGP to form phosphatidylglycerol (PG). Last, cardiolipin synthase catalyzes the synthesis of cardiolipin by transferring a phosphatidyl group from a second CDP-diacylglycerol to PG. It requires a divalent metal cation cofactor. Newly synthesized cardiolipins undergo remodeling, a process carried out by the enzyme tafazzin. A mutated tafazzin gene disrupts this post-synthetic remodeling and causes Barth syndrome (BTHS), an X-linked human disease (PMID: 16973164). BTHS patients seem to lack acyl specificity and consequently, many potential cardiolipin species can exist (PMID: 16226238).

References:
PMID 16678169, PMID 21173190, PMID 22409430, PMID 18238778, PMID 16460752, PMID 24549054, PMID 7772607, PMID 14702039, PMID 17974005